Lysine degradation in Oscillibacter valericigenes (strain DSM 18026 / NBRC 101213 / Sjm18-20)
Subsystem of Path2Models BMID000000141201, a genome-scale metabolic model of Oscillibacter valericigenes (strain DSM 18026 / NBRC 101213 / Sjm18-20). It holds 11 reactions and 18 genes.
The model assigns no subsystems; reactions are grouped by the KEGG pathway of their KEGG reaction, so a group may be only a fragment of its pathway. Arrows are two-way because the pipeline did not curate directions.

- CoA + acetoacetyl-CoA(4-) ⇌ 2 acetyl-CoA(4-) in the intracellular. Acetyl-CoA:acetyl-CoA C-acetyltransferase (EC 2.3.1.16, 2.3.1.9), encoded by OBV_02900 or OBV_24170 or OBV_40710.
- H2O + L-saccharopine + NADP(+) ⇌ H(+) + 2-oxoglutarate + NADPH + L-lysinium(1+) in the intracellular. N6-(L-1,3-Dicarboxypropyl)-L-lysine:NADP+ oxidoreductase (L-lysine-forming) (EC 1.5.1.7, 1.5.1.8), encoded by OBV_12680.
- H2O + L-saccharopine + NAD(+) ⇌ H(+) + NADH(2-) + 2-oxoglutarate + L-lysinium(1+) in the intracellular. N6-(L-1,3-Dicarboxypropyl)-L-lysine:NAD+ oxidoreductase (L-lysine-forming) (EC 1.5.1.7), encoded by OBV_12680.
- L-lysinium(1+) ⇌ (3S)-3,6-diammoniohexanoate in the intracellular. L-Lysine 2,3-aminomutase (EC 5.4.3.2), encoded by OBV_12600 or MetaCyc_GJWX_1279_MONOMER.
- (3S)-3,6-diammoniohexanoate ⇌ (3S,5S)-3,5-diammoniohexanoate in the intracellular. (3S)-3,6-Diaminohexanoate 5,6-aminomutase (EC 5.4.3.3), no gene assigned.
- H(+) + NADH(2-) + NH4(+) + (5S)-5-amino-3-oxohexanoic acid zwitterion ⇌ (3S,5S)-3,5-diammoniohexanoate + H2O + NAD(+) in the intracellular. L-erythro-3,5-diaminohexanoate:NAD+ oxidoreductase (deaminating) (EC 1.4.1.11, 1.4.1.-), no gene assigned.
- H(+) + NADH(2-) + crotonoyl-CoA(4-) ⇌ butanoyl-CoA + NAD(+) in the intracellular. Butanoyl-CoA:(acceptor) 2,3-oxidoreductase (EC 1.3.1.44, 1.3.8.1, 1.3.99.2), encoded by OBV_03770 or OBV_16240 or OBV_28830 or OBV_33360 or OBV_40740.
- H(+) + NADH(2-) + acetoacetyl-CoA(4-) ⇌ (S)-3-hydroxybutanoyl-CoA(4-) + NAD(+) in the intracellular. (S)-3-Hydroxybutanoyl-CoA:NAD+ oxidoreductase (EC 1.1.1.157, 1.1.1.211, 1.1.1.35), encoded by OBV_06000 or OBV_16230 or OBV_24160.
- H2O + crotonoyl-CoA(4-) ⇌ (S)-3-hydroxybutanoyl-CoA(4-) in the intracellular. (S)-3-Hydroxybutanoyl-CoA hydro-lyase (EC 4.2.1.-, 4.2.1.116, 4.2.1.17, 4.2.1.55), encoded by OBV_16220 or OBV_40720 or MetaCyc_GJWX_2454_MONOMER.
- H2O + L-saccharopine + NAD(+) ⇌ H(+) + NADH(2-) + allysine zwitterion + L-glutamate in the intracellular. N6-(L-1,3-Dicarboxypropyl)-L-lysine:NAD+ oxidoreductase (EC 1.5.1.9), encoded by MetaCyc_GJWX_1287_MONOMER.
- NH4(+) + crotonoyl-CoA(4-) ⇌ L-3-aminobutanoyl-CoA(3-) in the intracellular. L-3-Aminobutyryl-CoA ammonia-lyase (EC 4.3.1.14), no gene assigned.